# Selenocompound metabolism - Lacticaseibacillus paracasei N1115
KEGG pathway lpq00450
Organism: Lacticaseibacillus paracasei N1115 (Prokaryotes > Bacteria > Bacilli > Lacticaseibacillus)
Projected from a reference pathway through KEGG orthologs, so not all of it need apply to this organism.
Class: Metabolism > Metabolism of other amino acids

[Reactions]
* L-Selenocysteine => L-Alanine + Hydrogen selenide. L-Selenocysteine + Reduced acceptor <=> Hydrogen selenide + L-Alanine + Acceptor (R03599, EC 4.4.1.16). Catalysed by cysteine desulfurase / selenocysteine lyase: AF91_07975.
* L-Selenocystathionine => Selenohomocysteine. L-Selenocystathionine + H2O <=> Selenohomocysteine + Ammonia + Pyruvate (R04941, EC 4.4.1.13). Catalysed by cysteine-S-conjugate beta-lyase: AF91_01920, AF91_02015; cysteine-S-conjugate beta-lyase: AF91_09440, AF91_00815.
* Selenohomocysteine => L-Selenomethionine. Selenohomocysteine + 5-Methyltetrahydropteroyltri-L-glutamate <=> L-Selenomethionine + Tetrahydropteroyltri-L-glutamate (R09365, EC 2.1.1.14). Catalysed by 5-methyltetrahydropteroyltriglutamate--homocysteine methyltransferase: AF91_02135.
* L-Selenomethionine => Selenomethionyl-tRNA(Met). ATP + L-Selenomethionine + tRNA(Met) <=> AMP + Diphosphate + Selenomethionyl-tRNA(Met) (R04773, EC 6.1.1.10). Catalysed by methionyl-tRNA synthetase: AF91_12915.
* Selenite => Hydrogen selenide. Hydrogen selenide + 3 NADP+ + 3 H2O <=> Selenite + 3 NADPH + 5 H+ (R03596, EC 1.8.1.9). Catalysed by thioredoxin reductase (NADPH): AF91_09175.
* Methylselenic acid => Methaneselenol. 2 NADPH + 2 H+ + Methylselenic acid <=> 2 NADP+ + 2 H2O + Methaneselenol (R09372, EC 1.8.1.9). Catalysed by thioredoxin reductase (NADPH): AF91_09175.
